Cysteine Metabolism in Prevotella salivae DSM 15606
Subsystem of EMBL GEMs Prevotella salivae DSM 15606, a genome-scale metabolic model of Prevotella salivae DSM 15606. It holds 8 reactions and 9 genes.
The model file names no subsystems; reactions are grouped by the subsystem or pathway that their identifiers have in BiGG, VMH, KEGG or MetaCyc, so a group may be only a fragment of its pathway.

1. Alanyl aminopeptidase (cys-gly) (AMPTASECG), EC 3.4.13.18
   Cys-Gly + H2O => L-Cysteine + Glycine  (cytosol)
   Genes: WP_007133362.1 or WP_007135560.1

2. Cysteine transaminase (CYSTA), EC 2.6.1.3
   2-Oxoglutarate + L-Cysteine <=> L-Glutamate + Mercaptopyruvate  (cytosol)
   Genes: WP_044078978.1

3. Sulfate adenyltransferase (SADT2), EC 2.7.7.4
   ATP + GTP + H2O + Sulfate => Adenosine 5'-phosphosulfate + GDP + Phosphate + Diphosphate  (cytosol)
   Genes: WP_007134582.1

4. Adenylyl-sulfate kinase (ADSK), EC 2.7.1.25
   Adenosine 5'-phosphosulfate + ATP => ADP + H+ + 3'-Phosphoadenylyl sulfate  (cytosol)
   Genes: WP_007134051.1

5. Phosphoadenylyl-sulfate reductase (thioredoxin) (PAPSR), EC 1.8.4.8
   3'-Phosphoadenylyl sulfate + Reduced thioredoxin => 2 H+ + Adenosine 3',5'-bisphosphate + Sulfite + Oxidized thioredoxin  (cytosol)
   Genes: WP_007134366.1

6. 3',5'-bisphosphate nucleotidase (BPNT), EC 3.1.3.7
   H2O + Adenosine 3',5'-bisphosphate => AMP + Phosphate  (cytosol)
   Genes: WP_007135715.1

7. Serine O-acetyltransferase (SERAT), EC 2.3.1.30
   Acetyl-CoA + L-Serine <=> O-Acetyl-L-serine + CoA  (cytosol)
   Genes: WP_007134180.1

8. Cysteine synthase (CYSS), EC 2.5.1.65
   O-Acetyl-L-serine + Hydrogen sulfide => Acetate + L-Cysteine + H+  (cytosol)
   Genes: WP_007135527.1